# 2-Oxocarboxylic acid metabolism - Rhodoblastus sp. SSC7
KEGG pathway rhj01210
Organism: Rhodoblastus sp. SSC7 (Prokaryotes > Bacteria > Alphaproteobacteria > Rhodoblastus)
The steps and any description are KEGG's general ones. This genome's genes are matched to them by orthology.
Only part of this genome's gene assignments is listed here.
Class: Pathway map

2-Oxocarboxylic acids, also called 2-oxo acids and alpha-keto acids, are the most elementary set of metabolites that includes pyruvate (2-oxopropanoate), 2-oxobutanoate, oxaloacetate (2-oxosuccinate) and 2-oxoglutarate. This diagram illustrates the architecture of chain extension and modification reaction modules for 2-oxocarboxylic acids. The chain extension module RM001 is a tricarboxylic pathway where acetyl-CoA derived carbon is used to extend the chain length by one. The chain modification modules RM002 (including RM032) and RM033, together with a reductive amination step (RC00006 or RC00036), generate basic and branched-chain amino acids, respectively. The modification module RM030 is used in the biosynthesis of glucosinolates, a class of plant secondary metabolites, for conversion to oxime followed by addition of thio-glucose moiety. Furthermore, the chain extension from 2-oxoadipate to 2-oxosuberate is followed by coenzyme B biosynthesis in methonogenic archaea.

## Valine/isoleucine biosynthesis, pyruvate => valine / 2-oxobutanoate => isoleucine (module M00019, complete in this genome)
1. Pyruvate => (S)-2-Acetolactate. (S)-2-Acetolactate + CO2 <=> 2 Pyruvate (R00226, EC 2.2.1.6). Catalysed by acetolactate synthase I/II/III large subunit: HZY79_10730; acetolactate synthase I/III small subunit: ilvN (HZY79_10740).
2. (S)-2-Acetolactate <=> 3-Hydroxy-3-methyl-2-oxobutanoic acid (R05071, EC 1.1.1.86). Catalysed by ketol-acid reductoisomerase: ilvC (HZY79_10750).
3. 3-Hydroxy-3-methyl-2-oxobutanoic acid => (R)-2,3-Dihydroxy-3-methylbutanoate. (R)-2,3-Dihydroxy-3-methylbutanoate + NADP+ <=> 3-Hydroxy-3-methyl-2-oxobutanoic acid + NADPH + H+ (R04440, EC 1.1.1.86). Catalysed by ketol-acid reductoisomerase: ilvC.
  Alternative to steps 2-3: (S)-2-Acetolactate => (R)-2,3-Dihydroxy-3-methylbutanoate. (R)-2,3-Dihydroxy-3-methylbutanoate + NADP+ <=> (S)-2-Acetolactate + NADPH + H+ (R04439, EC 1.1.1.86). Catalysed by ketol-acid reductoisomerase: ilvC.
4. (R)-2,3-Dihydroxy-3-methylbutanoate => 3-Methyl-2-oxobutanoic acid. (R)-2,3-Dihydroxy-3-methylbutanoate <=> 3-Methyl-2-oxobutanoic acid + H2O (R04441, EC 4.2.1.9). Catalysed by dihydroxy-acid dehydratase: ilvD (HZY79_03405).
5. 3-Methyl-2-oxobutanoic acid <=> L-Valine. L-Valine + 2-Oxoglutarate <=> 3-Methyl-2-oxobutanoic acid + L-Glutamate (R01214, EC 2.6.1.42). Catalysed by branched-chain amino acid aminotransferase: HZY79_13845.
6. New starting compound: 2-Oxobutanoate => (S)-2-Aceto-2-hydroxybutanoate. Pyruvate + 2-Oxobutanoate <=> (S)-2-Aceto-2-hydroxybutanoate + CO2 (R08648, EC 2.2.1.6). Catalysed by acetolactate synthase I/II/III large subunit: HZY79_10730; acetolactate synthase I/III small subunit: ilvN.
7. (S)-2-Aceto-2-hydroxybutanoate <=> (R)-3-Hydroxy-3-methyl-2-oxopentanoate (R05069, EC 1.1.1.86). Catalysed by ketol-acid reductoisomerase: ilvC.
8. (R)-3-Hydroxy-3-methyl-2-oxopentanoate => (R)-2,3-Dihydroxy-3-methylpentanoate. (R)-2,3-Dihydroxy-3-methylpentanoate + NADP+ <=> (R)-3-Hydroxy-3-methyl-2-oxopentanoate + NADPH + H+ (R05068, EC 1.1.1.86). Catalysed by ketol-acid reductoisomerase: ilvC.
9. (R)-2,3-Dihydroxy-3-methylpentanoate => (S)-3-Methyl-2-oxopentanoic acid. (R)-2,3-Dihydroxy-3-methylpentanoate <=> (S)-3-Methyl-2-oxopentanoic acid + H2O (R05070, EC 4.2.1.9). Catalysed by dihydroxy-acid dehydratase: ilvD.
10. (S)-3-Methyl-2-oxopentanoic acid <=> L-Isoleucine. L-Isoleucine + 2-Oxoglutarate <=> (S)-3-Methyl-2-oxopentanoic acid + L-Glutamate (R02199, EC 2.6.1.42). Catalysed by branched-chain amino acid aminotransferase: HZY79_13845.

## Citrate cycle, first carbon oxidation, oxaloacetate => 2-oxoglutarate (module M00010, complete in this genome)
1. Oxaloacetate + Acetyl-CoA => Citrate. Citrate + CoA <=> Acetyl-CoA + H2O + Oxaloacetate (R00351, EC 2.3.3.1). Catalysed by citrate synthase: gltA (HZY79_13240).
2. Citrate => Isocitrate. Citrate <=> cis-Aconitate + H2O (R01325, EC 4.2.1.3). Catalysed by aconitate hydratase: acnA (HZY79_04625). Then: Isocitrate <=> cis-Aconitate + H2O (R01900, EC 4.2.1.3). Catalysed by aconitate hydratase: acnA. Alternatively: Citrate <=> Isocitrate (R01324, EC 4.2.1.3). Catalysed by aconitate hydratase: acnA.
3. Isocitrate => 2-Oxoglutarate. Isocitrate + NADP+ <=> Oxalosuccinate + NADPH + H+ (R01899, EC 1.1.1.42). Catalysed by isocitrate dehydrogenase: HZY79_11130. Then: Oxalosuccinate <=> 2-Oxoglutarate + CO2 (R00268, EC 1.1.1.42). Catalysed by isocitrate dehydrogenase: HZY79_11130. Alternatively: Isocitrate + NADP+ <=> 2-Oxoglutarate + CO2 + NADPH + H+ (R00267, EC 1.1.1.42). Catalysed by isocitrate dehydrogenase: HZY79_11130.

## Ornithine biosynthesis, glutamate => ornithine (module M00028, complete in this genome)
1. L-Glutamate => N-Acetyl-L-glutamate. Acetyl-CoA + L-Glutamate <=> CoA + N-Acetyl-L-glutamate (R00259, EC 2.3.1.1). Catalysed by glutamate N-acetyltransferase / amino-acid N-acetyltransferase: argJ (HZY79_06080); N-acetylglutamate synthase: HZY79_04740.
2. N-Acetyl-L-glutamate => N-Acetyl-L-glutamate 5-phosphate. ATP + N-Acetyl-L-glutamate <=> ADP + N-Acetyl-L-glutamate 5-phosphate (R02649, EC 2.7.2.8). Catalysed by acetylglutamate kinase: argB (HZY79_00260).
3. N-Acetyl-L-glutamate 5-phosphate => N-Acetyl-L-glutamate 5-semialdehyde. N-Acetyl-L-glutamate 5-semialdehyde + Orthophosphate + NADP+ <=> N-Acetyl-L-glutamate 5-phosphate + NADPH + H+ (R03443, EC 1.2.1.38). Catalysed by N-acetyl-gamma-glutamyl-phosphate reductase: argC (HZY79_14315).
4. N-Acetyl-L-glutamate 5-semialdehyde => N-Acetylornithine. N-Acetylornithine + 2-Oxoglutarate <=> N-Acetyl-L-glutamate 5-semialdehyde + L-Glutamate (R02283, EC 2.6.1.11). Catalysed by acetylornithine/N-succinyldiaminopimelate aminotransferase: argF (HZY79_00160).
5. N-Acetylornithine => L-Ornithine. N-Acetylornithine + H2O <=> Acetate + L-Ornithine (R00669, EC 3.5.1.16). Catalysed by acetylornithine deacetylase: argE (HZY79_00145). Alternatively: N-Acetylornithine + L-Glutamate <=> L-Ornithine + N-Acetyl-L-glutamate (R02282, EC 2.3.1.35). Catalysed by glutamate N-acetyltransferase / amino-acid N-acetyltransferase: argJ.

## Leucine biosynthesis, 2-oxoisovalerate => 2-oxoisocaproate (module M00432, complete in this genome)
1. 3-Methyl-2-oxobutanoic acid + Acetyl-CoA => alpha-Isopropylmalate. alpha-Isopropylmalate + CoA <=> Acetyl-CoA + 3-Methyl-2-oxobutanoic acid + H2O (R01213, EC 2.3.3.13). Catalysed by 2-isopropylmalate synthase: HZY79_10840, HZY79_12175.
2. alpha-Isopropylmalate => (2R,3S)-3-Isopropylmalate. alpha-Isopropylmalate <=> 2-Isopropylmaleate + H2O (R03968, EC 4.2.1.33). Catalysed by 3-isopropylmalate/(R)-2-methylmalate dehydratase large subunit: leuC (HZY79_04315); 3-isopropylmalate/(R)-2-methylmalate dehydratase small subunit: leuD (HZY79_04330). Then: (2R,3S)-3-Isopropylmalate <=> 2-Isopropylmaleate + H2O (R04001, EC 4.2.1.33). Catalysed by 3-isopropylmalate/(R)-2-methylmalate dehydratase large subunit: leuC; 3-isopropylmalate/(R)-2-methylmalate dehydratase small subunit: leuD.
3. (2R,3S)-3-Isopropylmalate => 4-Methyl-2-oxopentanoate. (2R,3S)-3-Isopropylmalate + NAD+ <=> (2S)-2-Isopropyl-3-oxosuccinate + NADH + H+ (R04426, EC 1.1.1.85). Catalysed by 3-isopropylmalate dehydrogenase: leuB (HZY79_04560). Then: 4-Methyl-2-oxopentanoate + CO2 <=> (2S)-2-Isopropyl-3-oxosuccinate (R01652). Non-enzymatic.

## Isoleucine biosynthesis, pyruvate => 2-oxobutanoate (module M00535, partly present)
1. Pyruvate => (R)-2-Methylmalate. Reaction R07399.
2. (R)-2-Methylmalate => 2-Methylmaleate. (R)-2-Methylmalate <=> 2-Methylmaleate + H2O (R03896, EC 4.2.1.35). Catalysed by 3-isopropylmalate/(R)-2-methylmalate dehydratase large subunit: leuC; 3-isopropylmalate/(R)-2-methylmalate dehydratase small subunit: leuD.
3. 2-Methylmaleate => D-erythro-3-Methylmalate. 2-Methylmaleate + H2O <=> D-erythro-3-Methylmalate (R03898, EC 4.2.1.35). Catalysed by 3-isopropylmalate/(R)-2-methylmalate dehydratase large subunit: leuC; 3-isopropylmalate/(R)-2-methylmalate dehydratase small subunit: leuD.
4. D-erythro-3-Methylmalate => 2-Oxobutanoate. 2-Oxobutanoate + CO2 + NADH + H+ <=> D-erythro-3-Methylmalate + NAD+ (R00994, EC 1.1.1.85). Catalysed by 3-isopropylmalate dehydrogenase: leuB.

## Further reactions
  L-Aspartate => 4-Phospho-L-aspartate. ATP + L-Aspartate <=> ADP + 4-Phospho-L-aspartate (R00480, EC 2.7.2.4). Catalysed by aspartate kinase: HZY79_07360.
  4-Phospho-L-aspartate => L-Aspartate 4-semialdehyde. L-Aspartate 4-semialdehyde + Orthophosphate + NADP+ <=> 4-Phospho-L-aspartate + NADPH + H+ (R02291, EC 1.2.1.11). Catalysed by aspartate-semialdehyde dehydrogenase: HZY79_04595.
  Links 2-Oxoglutarate + L-Phenylalanine and L-Glutamate + Phenylpyruvate. L-Phenylalanine + 2-Oxoglutarate <=> Phenylpyruvate + L-Glutamate (R00694, EC 2.6.1.1). Catalysed by aspartate aminotransferase: HZY79_09175.
  Links 2-Oxoglutarate + L-Tyrosine and L-Glutamate + 3-(4-Hydroxyphenyl)pyruvate. L-Tyrosine + 2-Oxoglutarate <=> 3-(4-Hydroxyphenyl)pyruvate + L-Glutamate (R00734, EC 2.6.1.1). Catalysed by aspartate aminotransferase: HZY79_09175.
  2-Oxoglutarate => Succinyl-CoA. 2 Reduced ferredoxin + Succinyl-CoA + CO2 + 2 H+ <=> 2 Oxidized ferredoxin + 2-Oxoglutarate + CoA (R01197, EC 1.2.7.11, 1.2.7.3). Catalysed by 2-oxoglutarate/2-oxoacid ferredoxin oxidoreductase subunit alpha: HZY79_05090; 2-oxoglutarate/2-oxoacid ferredoxin oxidoreductase subunit beta: HZY79_05095, HZY79_09480; 2-oxoglutarate ferredoxin oxidoreductase subunit gamma: HZY79_05100.
  2-Oxoglutarate => Succinyl-CoA. 2-Oxoglutarate + CoA + NAD+ <=> Succinyl-CoA + CO2 + NADH + H+ (R08549, EC 1.2.1.105). Catalysed by 2-oxoglutarate dehydrogenase E1 component: HZY79_06435; dihydrolipoyl dehydrogenase: lpdA (HZY79_00840), HZY79_06450; 2-oxoglutarate dehydrogenase E2 component (dihydrolipoamide succinyltransferase): odhB (HZY79_06440).
  2-Oxoadipate => Glutaryl-CoA. 2-Oxoadipate + CoA + NAD+ <=> Glutaryl-CoA + CO2 + NADH + H+ (R01933, EC 1.2.1.-). Catalysed by dihydrolipoyl dehydrogenase: lpdA, HZY79_06450; 2-oxoglutarate dehydrogenase E2 component (dihydrolipoamide succinyltransferase): odhB.
  Pyruvate => Acetyl-CoA. Pyruvate + CoA + NAD+ <=> Acetyl-CoA + CO2 + NADH + H+ (R00209, EC 1.2.1.104). Catalysed by pyruvate dehydrogenase E1 component subunit alpha: HZY79_12880; pyruvate dehydrogenase E1 component: aceE (HZY79_00825); dihydrolipoyl dehydrogenase: lpdA, HZY79_06450; pyruvate dehydrogenase E2 component (dihydrolipoyllysine-residue acetyltransferase): aceF (HZY79_00830).
  Pyruvate => Acetyl-CoA. 2 Reduced ferredoxin + Acetyl-CoA + CO2 + 2 H+ <=> 2 Oxidized ferredoxin + Pyruvate + CoA (R01196, EC 1.2.7.1, 1.2.7.11). Catalysed by pyruvate ferredoxin oxidoreductase alpha subunit: porA (HZY79_03645); pyruvate ferredoxin oxidoreductase beta subunit: HZY79_03650; pyruvate ferredoxin oxidoreductase gamma subunit: HZY79_03640; 2-oxoglutarate/2-oxoacid ferredoxin oxidoreductase subunit alpha: HZY79_05090; 2-oxoglutarate/2-oxoacid ferredoxin oxidoreductase subunit beta: HZY79_05095, HZY79_09480.
  3-Methyl-2-oxobutanoic acid => 2-Methylpropanoyl-CoA. 3-Methyl-2-oxobutanoic acid + CoA + NAD+ <=> 2-Methylpropanoyl-CoA + CO2 + NADH + H+ (R01210, EC 1.2.1.25). Catalysed by dihydrolipoyl dehydrogenase: lpdA, HZY79_06450; 2-oxoisovalerate dehydrogenase E1 component: HZY79_06585.
  2-Oxobutanoate => Propanoyl-CoA. 2 Oxidized ferredoxin + 2-Oxobutanoate + CoA <=> 2 Reduced ferredoxin + Propanoyl-CoA + CO2 + 2 H+ (R01199, EC 1.2.7.1). Catalysed by pyruvate ferredoxin oxidoreductase alpha subunit: porA; pyruvate ferredoxin oxidoreductase beta subunit: HZY79_03650; pyruvate ferredoxin oxidoreductase gamma subunit: HZY79_03640.
  2-Oxobutanoate <=> (S)-2-Aminobutanoate. (S)-2-Aminobutanoate + 2-Oxoglutarate <=> 2-Oxobutanoate + L-Glutamate (R10991, EC 2.6.1.42). Catalysed by branched-chain amino acid aminotransferase: HZY79_13845.
  (S)-3-Methyl-2-oxopentanoic acid => (S)-2-Methylbutanoyl-CoA. (S)-3-Methyl-2-oxopentanoic acid + CoA + NAD+ <=> (S)-2-Methylbutanoyl-CoA + CO2 + NADH + H+ (R03171, EC 1.2.1.25). Catalysed by dihydrolipoyl dehydrogenase: lpdA, HZY79_06450; 2-oxoisovalerate dehydrogenase E1 component: HZY79_06585.
  Oxaloacetate <=> L-Aspartate. L-Aspartate + 2-Oxoglutarate <=> Oxaloacetate + L-Glutamate (R00355, EC 2.6.1.1). Catalysed by aspartate aminotransferase: HZY79_09175.
  alpha-Isopropylmalate => (2R,3S)-3-Isopropylmalate. (2R,3S)-3-Isopropylmalate <=> alpha-Isopropylmalate (R10170, EC 4.2.1.33). Catalysed by 3-isopropylmalate/(R)-2-methylmalate dehydratase large subunit: leuC; 3-isopropylmalate/(R)-2-methylmalate dehydratase small subunit: leuD.
  (2R,3S)-3-Isopropylmalate => 4-Methyl-2-oxopentanoate. (2R,3S)-3-Isopropylmalate + NAD+ <=> 4-Methyl-2-oxopentanoate + CO2 + NADH + H+ (R10052, EC 1.1.1.85). Catalysed by 3-isopropylmalate dehydrogenase: leuB.
  4-Methyl-2-oxopentanoate <=> L-Leucine. L-Leucine + 2-Oxoglutarate <=> 4-Methyl-2-oxopentanoate + L-Glutamate (R01090, EC 2.6.1.42). Catalysed by branched-chain amino acid aminotransferase: HZY79_13845.
  4-Methyl-2-oxopentanoate => 3-Methylbutanoyl-CoA. 4-Methyl-2-oxopentanoate + CoA + NAD+ <=> 3-Methylbutanoyl-CoA + CO2 + NADH + H+ (R01651, EC 1.2.1.25). Catalysed by dihydrolipoyl dehydrogenase: lpdA, HZY79_06450; 2-oxoisovalerate dehydrogenase E1 component: HZY79_06585.
  2-(2'-Methylthio)ethylmalic acid <=> 3-(2'-Methylthio)ethylmalic acid (R08620, EC 4.2.1.170). Catalysed by 3-isopropylmalate/(R)-2-methylmalate dehydratase large subunit: leuC.
  Links 2-Oxo-5-methylthiopentanoic acid and Homomethionine. 2-Oxo-5-methylthiopentanoic acid + L-Amino acid <=> Homomethionine + 2-Oxo acid (R08622, EC 2.6.1.-). Catalysed by branched-chain amino acid aminotransferase: HZY79_13845.
  2-(3'-Methylthio)propylmalic acid <=> 3-(3'-Methylthio)propylmalic acid (R08624, EC 4.2.1.170). Catalysed by 3-isopropylmalate/(R)-2-methylmalate dehydratase large subunit: leuC.
  Links 2-Oxo-6-methylthiohexanoic acid and Dihomomethionine. 2-Oxo-6-methylthiohexanoic acid + L-Amino acid <=> Dihomomethionine + 2-Oxo acid (R08626, EC 2.6.1.-). Catalysed by branched-chain amino acid aminotransferase: HZY79_13845.
  2-(4'-Methylthio)butylmalic acid <=> 3-(4'-Methylthio)butylmalic acid (R08628, EC 4.2.1.170). Catalysed by 3-isopropylmalate/(R)-2-methylmalate dehydratase large subunit: leuC.
  2-(5'-Methylthio)pentylmalic acid <=> 3-(5'-Methylthio)pentylmalic acid (R08634, EC 4.2.1.170). Catalysed by 3-isopropylmalate/(R)-2-methylmalate dehydratase large subunit: leuC.
  2-(6'-Methylthio)hexylmalic acid <=> 3-(6'-Methylthio)hexylmalic acid (R08641, EC 4.2.1.170). Catalysed by 3-isopropylmalate/(R)-2-methylmalate dehydratase large subunit: leuC.
  2-(7'-Methylthio)heptylmalic acid <=> 3-(7'-Methylthio)heptylmalic acid (R08645, EC 4.2.1.170). Catalysed by 3-isopropylmalate/(R)-2-methylmalate dehydratase large subunit: leuC.

## Modules complete in this genome
  Valine/isoleucine biosynthesis, pyruvate => valine / 2-oxobutanoate => isoleucine (M00019)
  Ornithine biosynthesis, glutamate => ornithine (M00028)
  Citrate cycle, first carbon oxidation, oxaloacetate => 2-oxoglutarate (M00010)
  Citrate cycle, second carbon oxidation, 2-oxoglutarate => oxaloacetate (M00011)
  Leucine biosynthesis, 2-oxoisovalerate => 2-oxoisocaproate (M00432)
  Pyruvate oxidation, pyruvate => acetyl-CoA (M00307)
